KBase model GCF_000056065.1: Porphyrin and chlorophyll metabolism
Organism: Lactobacillus delbrueckii subsp. bulgaricus ATCC 11842 = JCM 1002
18 reactions and 1 gene.
The model file names no subsystems; reactions are grouped by the subsystem or pathway that their identifiers have in BiGG, VMH, KEGG or MetaCyc, so a group may be only a fragment of its pathway.

- ATP + L-Glutamate + tRNA-Glu -> PPi + AMP + H+ + L-Glutamyl-tRNA-Glu in the cytosol. L-Glutamate:tRNA(Glu) ligase (AMP-forming) (EC 6.1.1.17, 6.1.1.24), encoded by LDB_RS07285. KEGG R05578.
- 2 H2O + 4 fe3 -> O2 + 4 H+ + 4 Fe2+ in the cytosol. Fe(II):oxygen oxidoreductase (EC 1.16.3.1), no gene assigned. KEGG R00078.
- Protoporphyrin + Fe2+ -> Heme + 2 H+ in the cytosol. protoheme ferro-lyase (protoporphyrin-forming) (EC 4.99.1.1), no gene assigned. KEGG R00310.
- Sirohydrochlorin + Fe2+ -> 2 H+ + Siroheme in the cytosol. S-Adenosyl-L-methionine:uroporphyrin-III C-methyltransferase (EC 4.99.1.4), no gene assigned. KEGG R02864.
- 2 5-Aminolevulinate -> 2 H2O + H+ + Porphobilinogen in the cytosol. 5-aminolevulinate hydro-lyase (adding 5-aminolevulinate and cyclizing; porphobilinogen-forming) (EC 4.2.1.24), no gene assigned. KEGG R00036.
- H2O + 4 Porphobilinogen -> 4 NH3 + Hydroxymethylbilane in the cytosol. porphobilinogen:(4-[2-carboxyethyl]-3-[carboxymethyl]pyrrol-2-yl)methyltransferase (hydrolysing) (EC 2.5.1.61, 4.3.1.8), no gene assigned. KEGG R00084.
- Hydroxymethylbilane -> H2O + UroporphyrinogenIII in the cytosol. Hydroxymethylbilane hydro-lyase(cyclizing) (EC 4.2.1.75), no gene assigned. KEGG R03165.
- 4 H+ + UroporphyrinogenIII -> 4 CO2 + CoproporphyrinogenIII in the cytosol. Uroporphyrinogen-III carboxy-lyase (EC 4.1.1.37), no gene assigned. KEGG R03197.
- O2 + 2 H+ + CoproporphyrinogenIII -> 2 H2O + 2 CO2 + ProtoporphyrinogenIX in the cytosol. Coproporphyrinogen:oxygen oxidoreductase(decarboxylating) (EC 1.3.3.3), no gene assigned. KEGG R03220.
- 3 O2 + 2 ProtoporphyrinogenIX -> 6 H2O + 2 Protoporphyrin in the cytosol. Protoporphyrinogen-IX:oxygen oxidoreductase (EC 1.3.3.4), no gene assigned. KEGG R03222.
- 2 S-Adenosyl-L-methionine + UroporphyrinogenIII -> 2 S-Adenosyl-homocysteine + H+ + Precorrin 2 in the cytosol. S-Adenosyl-L-methionine:uroporphyrin-III C-methyltransferase (EC 2.1.1.107), no gene assigned. KEGG R03194.
- NAD + Precorrin 2 -> NADH + 2 H+ + Sirohydrochlorin in the cytosol. S-Adenosyl-L-methionine:uroporphyrin-III C-methyltransferase (EC 1.3.1.76), no gene assigned. KEGG R03947.
- Nicotinate ribonucleotide + Dimethylbenzimidazole -> H+ + Niacin + alpha-Ribazole 5'-phosphate in the cytosol. Nicotinate-nucleotide:dimethylbenzimidazole phospho-D-ribosyltransferase (EC 2.4.2.21), no gene assigned. KEGG R04148.
- H2O + alpha-Ribazole 5'-phosphate -> Phosphate + alpha-Ribazole in the cytosol. alpha-ribazole 5-phosphate phosphatase (EC 3.1.3.73), no gene assigned. KEGG R04594.
- alpha-Ribazole + Adenosylcobinamide-GDP -> H+ + GMP + Calomide in the cytosol. Adenosylcobalamin 5'-phosphate synthase (EC 2.7.8.26), no gene assigned. KEGG R05223.
- ATP + H+ + Cobinamide -> Triphosphate + Adenosyl cobinamide in the cytosol. ATP:cobinamide Cobeta-adenosyltransferase (EC 2.5.1.17), no gene assigned. KEGG R07268.
- ATP + Adenosyl cobinamide -> ADP + H+ + Adenosyl cobinamide phosphate in the cytosol. Adenosyl cobinamide kinase (EC 2.7.1.156), no gene assigned. KEGG R05221.
- GTP + Adenosyl cobinamide phosphate -> PPi + H+ + Adenosylcobinamide-GDP in the cytosol. Adenosyl cobinamide phosphate guanyltransferase (EC 2.7.7.62), no gene assigned. KEGG R05222.